Andres (Talon-Jost/SynCom): Entner-Doudoroff shunt
Organism: an organism or community that the file does not name
5 reactions and 3 genes.

- 6-Phospho-D-gluconate -> H2O + 2-Keto-3-deoxy-6-phosphogluconate in the cytosol. 6-Phospho-D-gluconate hydro-lyase(2-dehydro-3-deoxy-6-phospho-D-gluconate-forming) (EC 4.2.1.12), encoded by gnl_DSMZ_unitig_0_quiver_consensus_5284750_5282948. KEGG R02036; MetaNetX MNXR97898.
- 2-Keto-3-deoxy-6-phosphogluconate <-> Pyruvate + Glyceraldehyde3-phosphate in the cytosol. 2-dehydro-3-deoxy-D-gluconate-6-phosphate D-glyceraldehyde-3-phosphate-lyase (EC 4.1.2.55, 4.1.2.14), encoded by gnl_DSMZ_unitig_0_quiver_consensus_5267955_5267329. KEGG R05605; MetaNetX MNXR97897.
- 2-Dehydro-3-deoxy-D-galactonate 6-phosphate <-> Pyruvate + Glyceraldehyde3-phosphate in the cytosol. 2-dehydro-3-deoxy-D-galactonate-6-phosphate D-glyceraldehyde-3-phosphate-lyase (pyruvate-forming) (EC 4.1.2.55, 4.1.2.14), encoded by gnl_DSMZ_unitig_0_quiver_consensus_5267955_5267329. KEGG R01064; MetaNetX MNXR97220.
- (2R)-2-hydroxy-4-oxopentanedioate <-> Pyruvate + Glyoxalate in the cytosol. D-4-Hydroxy-2-oxoglutarate glyoxylate-lyase (EC 4.1.1.112, 4.1.1.3, 7.2.4.2), encoded by gnl_DSMZ_unitig_0_quiver_consensus_6969781_6967994 or gnl_DSMZ_unitig_0_quiver_consensus_5267955_5267329.
- 6-Phospho-D-gluconate -> H2O + 2-Dehydro-3-deoxy-D-galactonate 6-phosphate in the cytosol. 6-Phospho-D-gluconate hydro-lyase(2-dehydro-3-deoxy-6-phospho-D-gluconate-forming) (EC 4.2.1.12), encoded by gnl_DSMZ_unitig_0_quiver_consensus_5284750_5282948.

Genes: gnl_DSMZ_unitig_0_quiver_consensus_5267955_5267329, gnl_DSMZ_unitig_0_quiver_consensus_5284750_5282948, gnl_DSMZ_unitig_0_quiver_consensus_6969781_6967994